Model Exported from COBRA Toolbox (emilpaulitz/PCM): Riboflavin metabolism
Organism: an organism or community that the file does not name
16 reactions and 5 genes.

reaction | equation | compartment | EC | gene rule | PMID
FADH2:NADP+ oxidoreductase (reversible) | Nicotinamide adenine dinucleotide phosphate + FADH2 + 0.448197 prot_standard → Nicotinamide adenine dinucleotide phosphate - reduced + FAD; Flavin adenine dinucleotide + H+, proton | chloroplast | 1.5.1.30, 1.5.1.45 | - | -
FAD nucleotidohydrolase; 3.6.1.18 | H2O, water + FAD; Flavin adenine dinucleotide + 3.06131e-06 prot_G00474 → Adenosine 5-monophosphate + FMN; Riboflavin-5-phosphate + 2 H+, proton | chloroplast | 3.6.1.18 | ATAre_1_2G40280 | -
FAD synthase; 2.7.7.2 | Adenosine 5-triphosphate + FMN; Riboflavin-5-phosphate + H+, proton + 0.448197 prot_standard → Diphosphate, Pyrophosphate + FAD; Flavin adenine dinucleotide | chloroplast | 2.7.7.2 | - | -
FADH2:NADP+ oxidoreductase | Nicotinamide adenine dinucleotide phosphate - reduced + FAD; Flavin adenine dinucleotide + H+, proton + 0.448197 prot_standard → Nicotinamide adenine dinucleotide phosphate + FADH2 | chloroplast | 1.5.1.30, 1.5.1.45 | - | -
GTP 7,8-8,9-dihydrolase (diphosphate-forming) (reversible) | 2 Orthophosphate + Formate + H+, proton + 2,5-Diamino-6-(5-phospho-D-ribosylamino)pyrimidin-4(3H)-one + 0.0316499 prot_G01376 → 4 H2O, water + Guanosine triphosphate | chloroplast | 3.5.4.25 | ATAre_1_5G61950 | -
GTP 7,8-8,9-dihydrolase (diphosphate-forming) | 4 H2O, water + Guanosine triphosphate + 0.0316499 prot_G01376 → 2 Orthophosphate + Formate + H+, proton + 2,5-Diamino-6-(5-phospho-D-ribosylamino)pyrimidin-4(3H)-one | chloroplast | 3.5.4.25 | ATAre_1_5G61950 | -
riboflavin kinase; 2.7.1.26 | Adenosine 5-triphosphate + H+, proton + Riboflavin + 0.448197 prot_standard → Adenosine 5-diphosphate + FMN; Riboflavin-5-phosphate | chloroplast | 2.7.1.26 | - | -
aminodioxyphosphoribosylaminopyrimidine reductase; 1.1.1.193 | Nicotinamide adenine dinucleotide phosphate - reduced + H+, proton + 5-Amino-6-(5'-phosphoribosylamino)uracil + 1.68096 prot_G00976 → Nicotinamide adenine dinucleotide phosphate + 5-Amino-6-(5'-phospho-D-ribitylamino)uracil | chloroplast | 1.1.1.193 | ATAre_1_4G27750 | -
5-amino-6-(5-phospho-D-ribitylamino)uracil phosphohydrolase | H2O, water + 5-Amino-6-(5'-phospho-D-ribitylamino)uracil + 3.51776 prot_G01007 → Orthophosphate + 2 H+, proton + 5-Amino-6-(1-D-ribitylamino)uracil | chloroplast | 3.1.3.104 | ATAre_1_4G18650 | -
diaminohydroxyphosphoribosylaminopyrimidine deaminase; 3.5.4.26 | H2O, water + H+, proton + 2,5-Diamino-6-(5-phospho-D-ribosylamino)pyrimidin-4(3H)-one + 2.45655 prot_G00976 → 5-Amino-6-(5'-phosphoribosylamino)uracil + Ammonia | chloroplast | 3.5.4.26 | ATAre_1_4G27750 | -
lumazine synthase; 2.5.1.78 (reversible) | 2 H2O, water + Orthophosphate + 2 H+, proton + 6,7-Dimethyl-8-(D-ribityl)lumazine + 0.448197 prot_standard → 5-Amino-6-(1-D-ribitylamino)uracil + L-3,4-Dihydroxybutan-2-one 4-phosphate | chloroplast | 2.5.1.78 | - | -
lumazine synthase; 2.5.1.78 | 5-Amino-6-(1-D-ribitylamino)uracil + L-3,4-Dihydroxybutan-2-one 4-phosphate + 0.448197 prot_standard → 2 H2O, water + Orthophosphate + 2 H+, proton + 6,7-Dimethyl-8-(D-ribityl)lumazine | chloroplast | 2.5.1.78 | - | -
5-amino-6-(5-phospho-D-ribitylamino)uracil phosphohydrolase (reversible) | Orthophosphate + 2 H+, proton + 5-Amino-6-(1-D-ribitylamino)uracil + 3.51776 prot_G01007 → H2O, water + 5-Amino-6-(5'-phospho-D-ribitylamino)uracil | chloroplast | 3.1.3.104 | ATAre_1_4G18650 | -
D-ribulose 5-phosphate formate-lyase (L-3,4-dihydroxybutan-2-one 4-phosphate-forming) | H+, proton + Ribulose 5-phosphate + 1.95325 prot_G01376 → Formate + L-3,4-Dihydroxybutan-2-one 4-phosphate | chloroplast | 4.1.99.12 | ATAre_1_5G61950 | -
riboflavin synthase; 2.5.1.9 | 2 6,7-Dimethyl-8-(D-ribityl)lumazine + 249.516 prot_G00443 → Riboflavin + 5-Amino-6-(1-D-ribitylamino)uracil | chloroplast | 2.5.1.9 | ATAre_1_2G20140 | -
riboflavin transporter | Riboflavin [chloroplast] → Riboflavin [cytosol] | several | - | - | -

Genes: ATAre_1_2G20140, ATAre_1_2G40280, ATAre_1_5G61950, ATAre_1_4G27750, ATAre_1_4G18650